Fatty acid synthesis in Streptococcus agalactiae ZQ0910
Subsystem of AGORA2 Streptococcus agalactiae ZQ0910, a genome-scale metabolic model of Streptococcus agalactiae ZQ0910, version 2.01. It holds 120 reactions and 9 genes.

1. 10-methyl-undecanoyl-ACPmalonyl-[acyl-carrier-protein] C-acyltransferase (decarboxylating) (3OAS10M11), EC 2.3.1.41
   10-methyl-undecanoyl-ACP + H+ + Malonyl-[acyl-carrier protein] → 12-methyl-3-oxo-tridecanoyl-ACP + acyl carrier protein + CO2  (cytosol)
   Genes: WY5_RS111380 and (WY5_RS111355 or WY5_RS113755)

2. 12-methyl-3-oxo-tridecanoyl-ACPNADP+ oxidoreductase (3OAR12M13), EC 1.1.1.100
   12-methyl-3-oxo-tridecanoyl-ACP + H+ + NADPH ⇌ 12-methyl-3-hydroxy-tridecanoyl-ACP + NADP+  (cytosol)
   Genes: WY5_RS111360 or WY5_RS113720

3. 12-methyl-tridecanoyl-ACPmalonyl-[acyl-carrier-protein] C-acyltransferase (decarboxylating) (3OAS12M13), EC 2.3.1.41
   12-methyl-tridecanoyl-ACP + H+ + Malonyl-[acyl-carrier protein] → 14-methyl-3-oxo-pentadecanoyl-ACP + acyl carrier protein + CO2  (cytosol)
   Genes: WY5_RS111380 and (WY5_RS113755 or WY5_RS111355)

4. 14-methyl-3-oxo-pentadecanoyl-ACPNADP+ oxidoreductase (3OAR14M15), EC 1.1.1.100
   14-methyl-3-oxo-pentadecanoyl-ACP + H+ + NADPH ⇌ 14-methyl-3-hydroxy-pentadecanoyl-ACP + NADP+  (cytosol)
   Genes: WY5_RS111360 or WY5_RS113720

5. 2-methylpropionyl-ACPmalonyl-[acyl-carrier-protein] C-acyltransferase (decarboxylating) (3OAS2M3), EC 2.3.1.41
   2-methylpropionyl-ACP,isobutyryl-ACP + H+ + Malonyl-[acyl-carrier protein] → 4-methyl-3-oxo-pentanoyl-ACP + acyl carrier protein + CO2  (cytosol)
   Genes: (WY5_RS113755 or WY5_RS111355) and WY5_RS111380

6. 4-methyl-3-oxo-pentanoyl-ACPNADP+ oxidoreductase (3OAR4M5), EC 1.1.1.100
   4-methyl-3-oxo-pentanoyl-ACP + H+ + NADPH ⇌ 4-methyl-3-hydroxy-pentanoyl-ACP + NADP+  (cytosol)
   Genes: WY5_RS113720 or WY5_RS111360

7. 3-methylbutanoyl-ACPmalonyl-[acyl-carrier-protein] C-acyltransferase (decarboxylating) (3OAS3M4), EC 2.3.1.41
   3-methylbutanoyl-ACP,isovaleryl-ACP + H+ + Malonyl-[acyl-carrier protein] → 5-methyl-3-oxo-hexanoyl-ACP + acyl carrier protein + CO2  (cytosol)
   Genes: WY5_RS111380 and (WY5_RS111355 or WY5_RS113755)

8. 5-methyl-3-oxo-hexanoyl-ACPNADP+ oxidoreductase (3OAR5M6), EC 1.1.1.100
   5-methyl-3-oxo-hexanoyl-ACP + H+ + NADPH ⇌ 5-methyl-3-hydroxy-hexanoyl-ACP + NADP+  (cytosol)
   Genes: WY5_RS111360 or WY5_RS113720

9. 5-methyl-3-hydroxy-hexanoyl-ACP hydro-lyase (3HAD5M6), EC 4.2.1.59
   5-methyl-3-hydroxy-hexanoyl-ACP → 5-methyl-trans-hex-2-enoyl-ACP + H2O  (cytosol)

10. 5mthex2eACP[c][e]:nad[c]P+ oxidoreductase (A-specific) (EAR5M6), EC 1.3.1.10
   5-methyl-trans-hex-2-enoyl-ACP + H+ + NADPH → 5-methyl-hexanoyl-ACP + NADP+  (cytosol)

11. 5-methyl-hexanoyl-ACPmalonyl-[acyl-carrier-protein] C-acyltransferase (decarboxylating) (3OAS5M6), EC 2.3.1.41
   5-methyl-hexanoyl-ACP + H+ + Malonyl-[acyl-carrier protein] → 7-methyl-3-oxo-octanoyl-ACP + acyl carrier protein + CO2  (cytosol)
   Genes: WY5_RS111380 and (WY5_RS113755 or WY5_RS111355)

12. 7-methyl-3-oxo-octanoyl-ACPNADP+ oxidoreductase (3OAR7M8), EC 1.1.1.100
   7-methyl-3-oxo-octanoyl-ACP + H+ + NADPH ⇌ 7-methyl-3-hydroxy-octanoyl-ACP + NADP+  (cytosol)
   Genes: WY5_RS111360 or WY5_RS113720

13. 7-methyl-3-hydroxy-octanoyl-ACP hydro-lyase (3HAD7M8), EC 4.2.1.59
   7-methyl-3-hydroxy-octanoyl-ACP → 7-methyl-trans-oct-2-enoyl-ACP + H2O  (cytosol)

14. 7mtoct2eACP[c][e]:nad[c]P+ oxidoreductase (A-specific) (EAR7M8), EC 1.3.1.10
   7-methyl-trans-oct-2-enoyl-ACP + H+ + NADPH → 7-methyl-octanoyl-ACP + NADP+  (cytosol)

15. 7-methyl-octanoyl-ACPmalonyl-[acyl-carrier-protein] C-acyltransferase (decarboxylating) (3OAS7M8), EC 2.3.1.41
   7-methyl-octanoyl-ACP + H+ + Malonyl-[acyl-carrier protein] → 9-methyl-3-oxo-decanoyl-ACP + acyl carrier protein + CO2  (cytosol)
   Genes: (WY5_RS113755 or WY5_RS111355) and WY5_RS111380

16. 9-methyl-3-oxo-decanoyl-ACPNADP+ oxidoreductase (3OAR9M10), EC 1.1.1.100
   9-methyl-3-oxo-decanoyl-ACP + H+ + NADPH ⇌ 9-methyl-3-hydroxy-decanoyl-ACP + NADP+  (cytosol)
   Genes: WY5_RS111360 or WY5_RS113720

17. 9-methyl-3-hydroxy-decanoyl-ACP hydro-lyase (3HAD9M10), EC 4.2.1.59
   9-methyl-3-hydroxy-decanoyl-ACP → 9-methyl-trans-dec-2-enoyl-ACP + H2O  (cytosol)

18. 9-methyl-trans-dec-2-enoyl-ACPNAD+ oxidoreductase (A-specific) (EAR9M10x), EC 1.3.1.9
   9-methyl-trans-dec-2-enoyl-ACP + H+ + NADH → 9-methyl-decanoyl-ACP + NAD+  (cytosol)

19. 9-methyl-decanoyl-ACPmalonyl-[acyl-carrier-protein] C-acyltransferase (decarboxylating) (3OAS9M10), EC 2.3.1.41
   9-methyl-decanoyl-ACP + H+ + Malonyl-[acyl-carrier protein] → 11-methyl-3-oxo-dodecanoyl-ACP + acyl carrier protein + CO2  (cytosol)
   Genes: WY5_RS111380 and (WY5_RS113755 or WY5_RS111355)

20. 11-methyl-3-oxo-dodecanoyl-ACPNADP+ oxidoreductase (3OAR11M12), EC 1.1.1.100
   11-methyl-3-oxo-dodecanoyl-ACP + H+ + NADPH ⇌ 11-methyl-3-hydroxy-dodecanoyl-ACP + NADP+  (cytosol)
   Genes: WY5_RS113720 or WY5_RS111360

21. 11-methyl-3-hydroxy-dodecanoyl-ACP hydro-lyase (3HAD11M12), EC 4.2.1.59
   11-methyl-3-hydroxy-dodecanoyl-ACP → 11-methyl-trans-dodec-2-enoyl-ACP + H2O  (cytosol)

22. 11-methyl-trans-dodec-2-enoyl-ACPNAD+ oxidoreductase (A-specific) (EAR11M12x), EC 1.3.1.9
   11-methyl-trans-dodec-2-enoyl-ACP + H+ + NADH → 11-methyl-dodecanoyl-ACP + NAD+  (cytosol)

23. 11-methyl-dodecanoyl-ACPmalonyl-[acyl-carrier-protein] C-acyltransferase (decarboxylating) (3OAS11M12), EC 2.3.1.41
   11-methyl-dodecanoyl-ACP + H+ + Malonyl-[acyl-carrier protein] → 13-methyl-3-oxo-tetra-decanoyl-ACP + acyl carrier protein + CO2  (cytosol)
   Genes: (WY5_RS113755 or WY5_RS111355) and WY5_RS111380

24. 13-methyl-3-oxo-tetra-decanoyl-ACPNADP+ oxidoreductase (3OAR13M14), EC 1.1.1.100
   13-methyl-3-oxo-tetra-decanoyl-ACP + H+ + NADPH ⇌ 13-methyl-3-hydroxy-tetra-decanoyl-ACP + NADP+  (cytosol)
   Genes: WY5_RS113720 or WY5_RS111360

25. 13-methyl-3-hydroxy-tetra-decanoyl-ACP hydro-lyase (3HAD13M14), EC 4.2.1.59
   13-methyl-3-hydroxy-tetra-decanoyl-ACP → 13-methyl-trans-tetra-dec-2-enoyl-ACP + H2O  (cytosol)

26. 13-methyl-trans-tetra-dec-2-enoyl-ACPNAD+ oxidoreductase (A-specific) (EAR13M14x), EC 1.3.1.9
   13-methyl-trans-tetra-dec-2-enoyl-ACP + H+ + NADH → 13-methyl-tetra-decanoyl-ACP + NAD+  (cytosol)

27. 13-methyl-tetra-decanoyl-ACPmalonyl-[acyl-carrier-protein] C-acyltransferase (decarboxylating) (3OAS13M14), EC 2.3.1.41
   13-methyl-tetra-decanoyl-ACP + H+ + Malonyl-[acyl-carrier protein] → 15-methyl-3-oxo-hexa-decanoyl-ACP + acyl carrier protein + CO2  (cytosol)
   Genes: WY5_RS111380 and (WY5_RS113755 or WY5_RS111355)

28. 15-methyl-3-oxo-hexa-decanoyl-ACPNADP+ oxidoreductase (3OAR15M16), EC 1.1.1.100
   15-methyl-3-oxo-hexa-decanoyl-ACP + H+ + NADPH ⇌ 15-methyl-3-hydroxy-hexa-decanoyl-ACP + NADP+  (cytosol)
   Genes: WY5_RS113720 or WY5_RS111360

29. 15-methyl-3-hydroxy-hexa-decanoyl-ACP hydro-lyase (3HAD15M16), EC 4.2.1.59
   15-methyl-3-hydroxy-hexa-decanoyl-ACP → 15-methyl-trans-hexa-dec-2-enoyl-ACP + H2O  (cytosol)

30. 15mtpalm2eACP[c][e]:nad[c]P+ oxidoreductase (A-specific) (EAR15M16), EC 1.3.1.10
   15-methyl-trans-hexa-dec-2-enoyl-ACP + H+ + NADPH → 15-methyl-hexa-decanoyl-ACP + NADP+  (cytosol)

31. 4-methyl-3-oxo-hexanoyl-ACPmalonyl-[acyl-carrier-protein] C-acyltransferase (decarboxylating) (3OAS4M3O6), EC 2.3.1.41
   2-methylbutanoyl-ACP,2-methylbutyryl-ACP + H+ + Malonyl-[acyl-carrier protein] → 4-methyl-3-oxo-hexanoyl-ACP + acyl carrier protein + CO2  (cytosol)
   Genes: WY5_RS111380 and (WY5_RS111355 or WY5_RS113755)

32. 4-methyl-3-oxo-hexanoyl-ACPNADP+ oxidoreductase (3OAR4M6), EC 1.1.1.100
   4-methyl-3-oxo-hexanoyl-ACP + H+ + NADPH ⇌ 4-methyl-3-hydroxy-hexanoyl-ACP + NADP+  (cytosol)
   Genes: WY5_RS113720 or WY5_RS111360

33. 4-methyl-3-hydroxy-hexanoyl-ACP hydro-lyase (3HAD4M6), EC 4.2.1.59
   4-methyl-3-hydroxy-hexanoyl-ACP → 4-methyl-trans-hex-2-enoyl-ACP + H2O  (cytosol)

34. 4-methyl-trans-hex-2-enoyl-ACPNAD+ oxidoreductase (A-specific) (EAR4M6x), EC 1.3.1.9
   4-methyl-trans-hex-2-enoyl-ACP + H+ + NADH → 4-methyl-hexanoyl-ACP + NAD+  (cytosol)

35. 4-methyl-hexanoyl-ACPmalonyl-[acyl-carrier-protein] C-acyltransferase (decarboxylating) (3OAS4M6), EC 2.3.1.41
   4-methyl-hexanoyl-ACP + H+ + Malonyl-[acyl-carrier protein] → 6-methyl-3-oxo-octanoyl-ACP + acyl carrier protein + CO2  (cytosol)
   Genes: (WY5_RS111355 or WY5_RS113755) and WY5_RS111380

36. 6-methyl-3-oxo-octanoyl-ACPNADP+ oxidoreductase (3OAR6M8), EC 1.1.1.100
   6-methyl-3-oxo-octanoyl-ACP + H+ + NADPH ⇌ 6-methyl-3-hydroxy-octanoyl-ACP + NADP+  (cytosol)
   Genes: WY5_RS111360 or WY5_RS113720

37. 6-methyl-3-hydroxy-octanoyl-ACP hydro-lyase (3HAD6M8), EC 4.2.1.59
   6-methyl-3-hydroxy-octanoyl-ACP → 6-methyl-trans-oct-2-enoyl-ACP + H2O  (cytosol)

38. 6-methyl-trans-oct-2-enoyl-ACPNAD+ oxidoreductase (A-specific) (EAR6M8x), EC 1.3.1.9
   6-methyl-trans-oct-2-enoyl-ACP + H+ + NADH → 6-methyl-octanoyl-ACP + NAD+  (cytosol)

39. 6-methyl-octanoyl-ACPmalonyl-[acyl-carrier-protein] C-acyltransferase (decarboxylating) (3OAS6M8), EC 2.3.1.41
   6-methyl-octanoyl-ACP + H+ + Malonyl-[acyl-carrier protein] → 8-methyl-3-oxo-decanoyl-ACP + acyl carrier protein + CO2  (cytosol)
   Genes: (WY5_RS113755 or WY5_RS111355) and WY5_RS111380

40. 8-methyl-3-oxo-decanoyl-ACPNADP+ oxidoreductase (3OAR8M10), EC 1.1.1.100
   8-methyl-3-oxo-decanoyl-ACP + H+ + NADPH ⇌ 8-methyl-3-hydroxy-decanoyl-ACP + NADP+  (cytosol)
   Genes: WY5_RS111360 or WY5_RS113720

41. 8-methyl-3-hydroxy-decanoyl-ACP hydro-lyase (3HAD8M10), EC 4.2.1.59
   8-methyl-3-hydroxy-decanoyl-ACP → 8-methyl-trans-dec-2-enoyl-ACP + H2O  (cytosol)

42. 8-methyl-trans-dec-2-enoyl-ACPNAD+ oxidoreductase (A-specific) (EAR8M10x), EC 1.3.1.9
   8-methyl-trans-dec-2-enoyl-ACP + H+ + NADH → 8-methyl-decanoyl-ACP + NAD+  (cytosol)

43. 8-methyl-decanoyl-ACPmalonyl-[acyl-carrier-protein] C-acyltransferase (decarboxylating) (3OAS8M10), EC 2.3.1.41
   8-methyl-decanoyl-ACP + H+ + Malonyl-[acyl-carrier protein] → 10-methyl-3-oxo-dodecanoyl-ACP + acyl carrier protein + CO2  (cytosol)
   Genes: WY5_RS111380 and (WY5_RS111355 or WY5_RS113755)

44. 10-methyl-3-oxo-dodecanoyl-ACPNADP+ oxidoreductase (3OAR10M12), EC 1.1.1.100
   10-methyl-3-oxo-dodecanoyl-ACP + H+ + NADPH ⇌ 10-methyl-3-hydroxy-dodecanoyl-ACP + NADP+  (cytosol)
   Genes: WY5_RS113720 or WY5_RS111360

45. 10-methyl-3-hydroxy-dodecanoyl-ACP hydro-lyase (3HAD10M12), EC 4.2.1.59
   10-methyl-3-hydroxy-dodecanoyl-ACP → 10-methyl-trans-dodec-2-enoyl-ACP + H2O  (cytosol)

46. 10mtddec2eACP[c][e]:nad[c]P+ oxidoreductase (A-specific) (EAR10M12), EC 1.3.1.10
   10-methyl-trans-dodec-2-enoyl-ACP + H+ + NADPH → 10-methyl-dodecanoyl-ACP + NADP+  (cytosol)

47. 10-methyl-dodecanoyl-ACPmalonyl-[acyl-carrier-protein] C-acyltransferase (decarboxylating) (3OAS10M12), EC 2.3.1.41
   10-methyl-dodecanoyl-ACP + H+ + Malonyl-[acyl-carrier protein] → 12-methyl-3-oxo-tetra-decanoyl-ACP + acyl carrier protein + CO2  (cytosol)
   Genes: WY5_RS111380 and (WY5_RS113755 or WY5_RS111355)

48. 12-methyl-3-oxo-tetra-decanoyl-ACPNADP+ oxidoreductase (3OAR12M14), EC 1.1.1.100
   12-methyl-3-oxo-tetra-decanoyl-ACP + H+ + NADPH ⇌ 12-methyl-3-hydroxy-tetra-decanoyl-ACP + NADP+  (cytosol)
   Genes: WY5_RS111360 or WY5_RS113720

49. 12-methyl-3-hydroxy-tetra-decanoyl-ACP hydro-lyase (3HAD12M14), EC 4.2.1.59
   12-methyl-3-hydroxy-tetra-decanoyl-ACP → 12-methyl-trans-tetra-dec-2-enoyl-ACP + H2O  (cytosol)

50. 12-methyl-trans-tetra-dec-2-enoyl-ACPNAD+ oxidoreductase (A-specific) (EAR12M14x), EC 1.3.1.9
   12-methyl-trans-tetra-dec-2-enoyl-ACP + H+ + NADH → 12-methyl-tetra-decanoyl-ACP + NAD+  (cytosol)

51. 12-methyl-tetra-decanoyl-ACPmalonyl-[acyl-carrier-protein] C-acyltransferase (decarboxylating) (3OAS12M14), EC 2.3.1.41
   12-methyl-tetra-decanoyl-ACP + H+ + Malonyl-[acyl-carrier protein] → 14-methyl-3-oxo-hexa-decanoyl-ACP + acyl carrier protein + CO2  (cytosol)
   Genes: (WY5_RS111355 or WY5_RS113755) and WY5_RS111380

52. 14-methyl-3-oxo-hexa-decanoyl-ACPNADP+ oxidoreductase (3OAR14M16), EC 1.1.1.100
   14-methyl-3-oxo-hexa-decanoyl-ACP + H+ + NADPH ⇌ 14-methyl-3-hydroxy-hexa-decanoyl-ACP + NADP+  (cytosol)
   Genes: WY5_RS111360 or WY5_RS113720

53. 14-methyl-3-hydroxy-hexa-decanoyl-ACP hydro-lyase (3HAD14M16), EC 4.2.1.59
   14-methyl-3-hydroxy-hexa-decanoyl-ACP → 14-methyl-trans-hexa-dec-2-enoyl-ACP + H2O  (cytosol)

54. 14-methyl-trans-hexa-dec-2-enoyl-ACPNAD+ oxidoreductase (A-specific) (EAR14M16x), EC 1.3.1.9
   14-methyl-trans-hexa-dec-2-enoyl-ACP + H+ + NADH → 14-methyl-hexa-decanoyl-ACP + NAD+  (cytosol)

55. 4-methyl-pentanoyl-ACPmalonyl-[acyl-carrier-protein] C-acyltransferase (decarboxylating) (3OAS4M5), EC 2.3.1.41
   4-methyl-pentanoyl-ACP + H+ + Malonyl-[acyl-carrier protein] → 6-methyl-3-oxo-heptanoyl-ACP + acyl carrier protein + CO2  (cytosol)
   Genes: WY5_RS111380 and (WY5_RS113755 or WY5_RS111355)

56. 6-methyl-3-oxo-heptanoyl-ACPNADP+ oxidoreductase (3OAR6M7), EC 1.1.1.100
   6-methyl-3-oxo-heptanoyl-ACP + H+ + NADPH ⇌ 6-methyl-3-hydroxy-heptanoyl-ACP + NADP+  (cytosol)
   Genes: WY5_RS111360 or WY5_RS113720

57. 6-methyl-heptanoyl-ACPmalonyl-[acyl-carrier-protein] C-acyltransferase (decarboxylating) (3OAS6M7), EC 2.3.1.41
   6-methyl-heptanoyl-ACP + H+ + Malonyl-[acyl-carrier protein] → 8-methyl-3-oxo-nonanoyl-ACP + acyl carrier protein + CO2  (cytosol)
   Genes: (WY5_RS113755 or WY5_RS111355) and WY5_RS111380

58. 8-methyl-3-oxo-nonanoyl-ACPNADP+ oxidoreductase (3OAR8M9), EC 1.1.1.100
   8-methyl-3-oxo-nonanoyl-ACP + H+ + NADPH ⇌ 8-methyl-3-hydroxy-nonanoyl-ACP + NADP+  (cytosol)
   Genes: WY5_RS113720 or WY5_RS111360

59. 8-methyl-nonanoyl-ACPmalonyl-[acyl-carrier-protein] C-acyltransferase (decarboxylating) (3OAS8M9), EC 2.3.1.41
   8-methyl-nonanoyl-ACP + H+ + Malonyl-[acyl-carrier protein] → 10-methyl-3-oxo-undecanoyl-ACP + acyl carrier protein + CO2  (cytosol)
   Genes: WY5_RS111380 and (WY5_RS111355 or WY5_RS113755)

60. 10-methyl-3-oxo-undecanoyl-ACPNADP+ oxidoreductase (3OAR10M11), EC 1.1.1.100
   10-methyl-3-oxo-undecanoyl-ACP + H+ + NADPH ⇌ 10-methyl-3-hydroxy-undecanoyl-ACP + NADP+  (cytosol)
   Genes: WY5_RS111360 or WY5_RS113720

61. 3-hydroxyacyl-CoA dehydratase (3-hydroxyisobutyryl-CoA) (ECOAH12), EC 4.2.1.17
   2-Methylprop-2-enoyl-CoA + H2O → (S)-3-Hydroxyisobutyryl-CoA  (cytosol)
   Genes: WP_000667368.1

62. 2-Methylprop-2-enoyl-CoA (2-Methylbut-2-enoyl-CoA) (ECOAH9), EC 4.2.1.17
   2-methylcrotonoyl-CoA(4-) + H2O ⇌ (2S,3S)-3-hydroxy-2-methylbutanoyl-CoA(4-)  (cytosol)
   Genes: WP_000667368.1

63. 3-hydroxyacyl-CoA dehydrogenase (2-Methylacetoacetyl-CoA) (HACD9), EC 1.1.1.35
   (2S,3S)-3-hydroxy-2-methylbutanoyl-CoA(4-) + NAD+ ⇌ 2-methylacetoacetyl-CoA(4-) + H+ + NADH  (cytosol)
   Genes: (unknown gene and WY5_RS118090) or WY5_RS118090

64. Fatty-Acid- Coenzyme A Ligase (Tetradecanoate) (FACOAL140i), EC 6.2.1.3
   ATP + CoA + tetradecanoate (n-C14:0) → AMP + Diphosphate + Tetradecanoyl-CoA (n-C14:0CoA)  (cytosol)
   Genes: QOR44_RS02590 or WY5_RS112985

65. C160 Fatty Acid Activation (FACOAL160i), EC 6.2.1.3
   ATP + CoA + Hexadecanoate (n-C16:0) → AMP + Palmitoyl-CoA (n-C16:0CoA) + Diphosphate  (cytosol)
   Genes: QOR44_RS02590 or WY5_RS112985

66. Fatty-Acid- Coenzyme A Ligase (Hexadecenoate) (FACOAL161)
   ATP + CoA + Hexadecenoate (n-C16:1) ⇌ AMP + Hexadecenoyl-CoA (n-C16:1CoA) + Diphosphate  (cytosol)
   Genes: QOR44_RS02590 or WY5_RS112985

67. C180 Fatty Acid Activation (FACOAL180i), EC 6.2.1.3
   ATP + CoA + octadecanoate (n-C18:0) → AMP + Diphosphate + Stearoyl-CoA (n-C18:0CoA)  (cytosol)
   Genes: QOR44_RS02590 or WY5_RS112985

68. C181 Fatty Acid Activation (FACOAL181i), EC 6.2.1.3
   ATP + CoA + octadecenoate (n-C18:1) → AMP + Octadecenoyl-CoA (n-C18:1CoA) + Diphosphate  (cytosol)
   Genes: WY5_RS112985 or QOR44_RS02590

69. fatty-acid--CoA ligase (ANTEISO15) (FACOALAI15), EC 6.2.1.3
   ATP + CoA + Fatty acid (Anteiso-C15:0) ⇌ fa4coa,Anteiso-C15:0 CoA Anteisopentadecanoyl-CoA + AMP + Diphosphate  (cytosol)
   Genes: WY5_RS112985 or QOR44_RS02590

70. fatty-acid--CoA ligase (ANTEISO17) (FACOALAI17), EC 6.2.1.3
   ATP + CoA + Fatty acid (Anteiso-C17:0) ⇌ fa12coa,Anteiso-C17:0 CoA Anteisoheptadecanoyl-CoA + AMP + Diphosphate  (cytosol)
   Genes: QOR44_RS02590 or WY5_RS112985

71. fatty-acid--CoA ligase (ISO14) (FACOALI14), EC 6.2.1.3
   ATP + CoA + Fatty acid (Iso-C14:0) ⇌ AMP + fa1coa,Iso-C14:0 CoA Isotetradecanoyl-CoA + Diphosphate  (cytosol)
   Genes: WY5_RS112985 or QOR44_RS02590

72. fatty-acid--CoA ligase (ISO15) (FACOALI15), EC 6.2.1.3
   ATP + CoA + Fatty acid (Iso-C15:0) ⇌ AMP + fa3coa,Iso-C15:0 CoA Isopentadecanoyl-CoA + Diphosphate  (cytosol)
   Genes: QOR44_RS02590 or WY5_RS112985

73. fatty-acid--CoA ligase (ISO16) (FACOALI16), EC 6.2.1.3
   ATP + CoA + Fatty acid (iso-C16:0) ⇌ AMP + fa6coa,Iso-C16:0 CoA Isohexadecanoyl-CoA + Diphosphate  (cytosol)
   Genes: WY5_RS112985 or QOR44_RS02590

74. fatty-acid--CoA ligase (ISO17) (FACOALI17), EC 6.2.1.3
   ATP + CoA + Fatty acid (Iso-C17:0) ⇌ AMP + fa11coa, Iso-C17:0 CoA Isoheptadecanoyl-CoA + Diphosphate  (cytosol)
   Genes: WY5_RS112985 or QOR44_RS02590

75. 3-hydroxyacyl-CoA dehydrogenase (acetoacetyl-CoA) (HACD1), EC 1.1.1.35
   Acetoacetyl-CoA + H+ + NADH ⇌ (S)-3-hydroxybutanoyl-CoA(4-) + NAD+  (cytosol)
   Genes: (WY5_RS118090 and unknown gene) or WY5_RS118090

76. 3-hydroxyacyl-CoA dehydratase (3-hydroxybutanoyl-CoA) (ECOAH1), EC 4.2.1.17
   (S)-3-hydroxybutanoyl-CoA(4-) ⇌ crotonoyl-CoA(4-) + H2O  (cytosol)
   Genes: WP_000667368.1

77. 3-hydroxyacyl-CoA dehydrogenase (3-oxohexanoyl-CoA) (HACD2), EC 1.1.1.35
   3-Oxohexanoyl-CoA + H+ + NADH ⇌ (S)-3-Hydroxyhexanoyl-CoA + NAD+  (cytosol)
   Genes: (unknown gene and WY5_RS118090) or WY5_RS118090

78. 3-hydroxyacyl-CoA dehydrogenase (3-oxooctanoyl-CoA) (HACD3), EC 1.1.1.35
   3-Oxooctanoyl-CoA + H+ + NADH ⇌ (S)-3-Hydroxyoctanoyl-CoA + NAD+  (cytosol)
   Genes: (unknown gene and WY5_RS118090) or WY5_RS118090

79. 3-hydroxyacyl-CoA dehydratase (3-hydroxyoctanoyl-CoA) (ECOAH3), EC 4.2.1.17
   (S)-3-Hydroxyoctanoyl-CoA ⇌ H2O + trans-Oct-2-enoyl-CoA  (cytosol)
   Genes: WP_000667368.1

80. 3-hydroxyacyl-CoA dehydrogenase (3-oxodecanoyl-CoA) (HACD4), EC 1.1.1.35
   3-Oxodecanoyl-CoA + H+ + NADH ⇌ (S)-3-Hydroxydecanoyl-CoA + NAD+  (cytosol)
   Genes: (unknown gene and WY5_RS118090) or WY5_RS118090

81. 3-hydroxyacyl-CoA dehydratase (3-hydroxydecanoyl-CoA) (ECOAH4), EC 4.2.1.17
   (S)-3-Hydroxydecanoyl-CoA ⇌ trans-Dec-2-enoyl-CoA + H2O  (cytosol)
   Genes: WP_000667368.1

82. 3-hydroxyacyl-CoA dehydrogenase (3-oxododecanoyl-CoA) (HACD5), EC 1.1.1.35
   3-Oxododecanoyl-CoA + H+ + NADH ⇌ (S)-3-Hydroxydodecanoyl-CoA + NAD+  (cytosol)
   Genes: (WY5_RS118090 and unknown gene) or WY5_RS118090

83. 3-hydroxyacyl-CoA dehydratase (3-hydroxydodecanoyl-CoA) (ECOAH5), EC 4.2.1.17
   (S)-3-Hydroxydodecanoyl-CoA ⇌ trans-Dodec-2-enoyl-CoA + H2O  (cytosol)
   Genes: WP_000667368.1

84. 3-hydroxyacyl-CoA dehydrogenase (3-oxotetradecanoyl-CoA) (HACD6), EC 1.1.1.35
   3-Oxotetradecanoyl-CoA + H+ + NADH ⇌ (S)-3-Hydroxytetradecanoyl-CoA + NAD+  (cytosol)
   Genes: (unknown gene and WY5_RS118090) or WY5_RS118090

85. 3-hydroxyacyl-CoA dehydratase (3-hydroxytetradecanoyl-CoA) (ECOAH6), EC 4.2.1.17
   (S)-3-Hydroxytetradecanoyl-CoA ⇌ H2O + trans-Tetradec-2-enoyl-CoA  (cytosol)
   Genes: WP_000667368.1

86. 3-hydroxyacyl-CoA dehydrogenase (3-oxohexadecanoyl-CoA) (HACD7), EC 1.1.1.35
   3-oxopalmitoyl-CoA(4-) + H+ + NADH ⇌ (S)-3-Hydroxyhexadecanoyl-CoA + NAD+  (cytosol)
   Genes: (unknown gene and WY5_RS118090) or WY5_RS118090

87. 3-hydroxyacyl-CoA dehydratase (3-hydroxyhexadecanoyl-CoA) (ECOAH7), EC 4.2.1.17
   (S)-3-Hydroxyhexadecanoyl-CoA ⇌ H2O + trans-Hexadec-2-enoyl-CoA  (cytosol)
   Genes: WP_000667368.1

88. 3-hydroxyadipyl-CoA dehydrogenase (NADH) (HADPCOADH3), EC 1.1.1.35
   (3S)-3-Hydroxyadipyl-CoA + NAD+ → H+ + NADH + 3-Oxoadipyl-CoA  (cytosol)
   Genes: (unknown gene and WY5_RS118090) or WY5_RS118090

89. beta-ketoacyl-ACP synthase (KAS14), EC 2.3.1.41
   Acetyl-ACP + H+ + Malonyl-[acyl-carrier protein] → acyl carrier protein + Acetoacetyl-ACP + CO2  (cytosol)
   Genes: (WY5_RS113755 or WY5_RS111355) and WY5_RS111380

90. 3-oxoacyl-[acyl-carrier-protein] reductase (n-C4:0) (3OAR40), EC 1.1.1.100
   Acetoacetyl-ACP + H+ + NADPH ⇌ (3R)-3-Hydroxyacyl-[acyl-carrier protein] + NADP+  (cytosol)
   Genes: WY5_RS113720 or WY5_RS111360

91. 3-hydroxyacyl-[acyl-carrier-protein] dehydratase (n-C4:0) (3HAD40), EC 4.2.1.59
   (3R)-3-Hydroxyacyl-[acyl-carrier protein] → But-2-enoyl-[acyl-carrier protein] + H2O  (cytosol)

92. enoyl-[acyl-carrier-protein] reductase (NADH) (n-C4:0) (EAR40x), EC 1.3.1.9
   But-2-enoyl-[acyl-carrier protein] + H+ + NADH → Butyryl-ACP (n-C4:0ACP) + NAD+  (cytosol)

93. 3-oxoacyl-[acyl-carrier-protein] synthase (n-C6:0) (3OAS60), EC 2.3.1.41
   Butyryl-ACP (n-C4:0ACP) + H+ + Malonyl-[acyl-carrier protein] → 3-Oxohexanoyl-[acyl-carrier protein] + acyl carrier protein + CO2  (cytosol)
   Genes: WY5_RS111380 and (WY5_RS111355 or WY5_RS113755)

94. 3-oxoacyl-[acyl-carrier-protein] reductase (n-C6:0) (3OAR60), EC 1.1.1.100
   3-Oxohexanoyl-[acyl-carrier protein] + H+ + NADPH ⇌ (R)-3-Hydroxyhexanoyl-[acyl-carrier protein] + NADP+  (cytosol)
   Genes: WY5_RS111360 or WY5_RS113720

95. 3-hydroxyacyl-[acyl-carrier-protein] dehydratase (n-C6:0) (3HAD60), EC 4.2.1.59
   (R)-3-Hydroxyhexanoyl-[acyl-carrier protein] → H2O + trans-Hex-2-enoyl-[acyl-carrier protein]  (cytosol)

96. enoyl-[acyl-carrier-protein] reductase (NADH) (n-C6:0) (EAR60x), EC 1.3.1.9
   H+ + NADH + trans-Hex-2-enoyl-[acyl-carrier protein] → Hexanoyl-ACP (n-C6:0ACP) + NAD+  (cytosol)

97. 3-oxoacyl-[acyl-carrier-protein] synthase (n-C8:0) (3OAS80), EC 2.3.1.41
   H+ + Hexanoyl-ACP (n-C6:0ACP) + Malonyl-[acyl-carrier protein] → 3-Oxooctanoyl-[acyl-carrier protein] + acyl carrier protein + CO2  (cytosol)
   Genes: WY5_RS111380 and (WY5_RS113755 or WY5_RS111355)

98. 3-oxoacyl-[acyl-carrier-protein] reductase (n-C8:0) (3OAR80), EC 1.1.1.100
   3-Oxooctanoyl-[acyl-carrier protein] + H+ + NADPH ⇌ (R)-3-Hydroxyoctanoyl-[acyl-carrier protein] + NADP+  (cytosol)
   Genes: WY5_RS113720 or WY5_RS111360

99. 3-hydroxyacyl-[acyl-carrier-protein] dehydratase (n-C8:0) (3HAD80), EC 4.2.1.59
   (R)-3-Hydroxyoctanoyl-[acyl-carrier protein] → H2O + trans-Oct-2-enoyl-[acyl-carrier protein]  (cytosol)

100. enoyl-[acyl-carrier-protein] reductase (NADH) (n-C8:0) (EAR80x), EC 1.3.1.9
   H+ + NADH + trans-Oct-2-enoyl-[acyl-carrier protein] → NAD+ + Octanoyl-ACP (n-C8:0ACP)  (cytosol)

101. 3-oxoacyl-[acyl-carrier-protein] synthase (n-C10:0) (3OAS100), EC 2.3.1.41
   H+ + Malonyl-[acyl-carrier protein] + Octanoyl-ACP (n-C8:0ACP) → 3-Oxodecanoyl-[acyl-carrier protein] + acyl carrier protein + CO2  (cytosol)
   Genes: (WY5_RS113755 or WY5_RS111355) and WY5_RS111380

102. 3-oxoacyl-[acyl-carrier-protein] reductase (n-C10:0) (3OAR100), EC 1.1.1.100
   3-Oxodecanoyl-[acyl-carrier protein] + H+ + NADPH ⇌ (R)-3-Hydroxydecanoyl-[acyl-carrier protein] + NADP+  (cytosol)
   Genes: WY5_RS111360 or WY5_RS113720

103. 3-hydroxyacyl-[acyl-carrier-protein] dehydratase (n-C10:0) (3HAD100), EC 4.2.1.59
   (R)-3-Hydroxydecanoyl-[acyl-carrier protein] → H2O + trans-Dec-2-enoyl-[acyl-carrier protein]  (cytosol)

104. enoyl-[acyl-carrier-protein] reductase (NADH) (n-C10:0) (EAR100x), EC 1.3.1.9
   H+ + NADH + trans-Dec-2-enoyl-[acyl-carrier protein] → Decanoyl-ACP (n-C10:0ACP) + NAD+  (cytosol)

105. 3-oxoacyl-[acyl-carrier-protein] synthase (n-C12:0) (3OAS120), EC 2.3.1.41
   Decanoyl-ACP (n-C10:0ACP) + H+ + Malonyl-[acyl-carrier protein] → 3-Oxododecanoyl-[acyl-carrier protein] + acyl carrier protein + CO2  (cytosol)
   Genes: (WY5_RS113755 or WY5_RS111355) and WY5_RS111380

106. 3-oxoacyl-[acyl-carrier-protein] reductase (n-C12:0) (3OAR120), EC 1.1.1.100
   3-Oxododecanoyl-[acyl-carrier protein] + H+ + NADPH ⇌ (R)-3-Hydroxydodecanoyl-[acyl-carrier protein] + NADP+  (cytosol)
   Genes: WY5_RS113720 or WY5_RS111360

107. 3-hydroxyacyl-[acyl-carrier-protein] dehydratase (n-C12:0) (3HAD120), EC 4.2.1.59
   (R)-3-Hydroxydodecanoyl-[acyl-carrier protein] → H2O + trans-Dodec-2-enoyl-[acyl-carrier protein]  (cytosol)

108. enoyl-[acyl-carrier-protein] reductase (NADH) (n-C12:0) (EAR120x), EC 1.3.1.9
   H+ + NADH + trans-Dodec-2-enoyl-[acyl-carrier protein] → Dodecanoyl-ACP (n-C12:0ACP) + NAD+  (cytosol)

109. 3-oxoacyl-[acyl-carrier-protein] synthase (n-C14:0) (3OAS140), EC 2.3.1.41
   Dodecanoyl-ACP (n-C12:0ACP) + H+ + Malonyl-[acyl-carrier protein] → 3-Oxotetradecanoyl-[acyl-carrier protein] + acyl carrier protein + CO2  (cytosol)
   Genes: WY5_RS111380 and (WY5_RS111355 or WY5_RS113755)

110. 3-oxoacyl-[acyl-carrier-protein] reductase (n-C14:0) (3OAR140), EC 1.1.1.100
   3-Oxotetradecanoyl-[acyl-carrier protein] + H+ + NADPH ⇌ (R)-3-Hydroxytetradecanoyl-[acyl-carrier protein] + NADP+  (cytosol)
   Genes: WY5_RS111360 or WY5_RS113720

111. 3-hydroxyacyl-[acyl-carrier-protein] dehydratase (n-C14:0) (3HAD140), EC 4.2.1.59
   (R)-3-Hydroxytetradecanoyl-[acyl-carrier protein] → H2O + trans-Tetradec-2-enoyl-[acyl-carrier protein]  (cytosol)

112. enoyl-[acyl-carrier-protein] reductase (NADH) (n-C14:0) (EAR140x), EC 1.3.1.9
   H+ + NADH + trans-Tetradec-2-enoyl-[acyl-carrier protein] → Myristoyl-ACP (n-C14:0ACP) + NAD+  (cytosol)

113. 3-oxoacyl-[acyl-carrier-protein] synthase (n-C16:0) (3OAS160), EC 2.3.1.41
   H+ + Malonyl-[acyl-carrier protein] + Myristoyl-ACP (n-C14:0ACP) → 3-Oxohexadecanoyl-[acyl-carrier protein] + acyl carrier protein + CO2  (cytosol)
   Genes: WY5_RS111380 and (WY5_RS113755 or WY5_RS111355)

114. 3-oxoacyl-[acyl-carrier-protein] reductase (n-C16:0) (3OAR160), EC 1.1.1.100
   3-Oxohexadecanoyl-[acyl-carrier protein] + H+ + NADPH ⇌ R-3-hydroxypalmitoyl-[acyl-carrier protein] + NADP+  (cytosol)
   Genes: WY5_RS113720 or WY5_RS111360

115. 3-hydroxyacyl-[acyl-carrier-protein] dehydratase (n-C16:0) (3HAD160), EC 4.2.1.59
   R-3-hydroxypalmitoyl-[acyl-carrier protein] → H2O + trans-Hexadec-2-enoyl-[acyl-carrier protein]  (cytosol)

116. enoyl-[acyl-carrier-protein] reductase (NADH) (n-C16:0) (EAR160x), EC 1.3.1.9
   H+ + NADH + trans-Hexadec-2-enoyl-[acyl-carrier protein] → NAD+ + Palmitoyl-ACP (n-C16:0ACP)  (cytosol)

117. 3-oxoacyl-[acyl-carrier-protein] synthase (n-C18:0) (3OAS180), EC 2.3.1.41
   H+ + Malonyl-[acyl-carrier protein] + Palmitoyl-ACP (n-C16:0ACP) → 3-Oxooctadecanoyl-[acyl-carrier protein] + acyl carrier protein + CO2  (cytosol)
   Genes: (WY5_RS113755 or WY5_RS111355) and WY5_RS111380

118. 3-oxoacyl-[acyl-carrier-protein] reductase (n-C18:0) (3OAR180), EC 1.1.1.100
   3-Oxooctadecanoyl-[acyl-carrier protein] + H+ + NADPH ⇌ (R)-3-Hydroxyoctadecanoyl-[acyl-carrier protein] + NADP+  (cytosol)
   Genes: WY5_RS111360 or WY5_RS113720

119. 3-hydroxyacyl-[acyl-carrier-protein] dehydratase (n-C18:0) (3HAD180), EC 4.2.1.59
   (R)-3-Hydroxyoctadecanoyl-[acyl-carrier protein] → H2O + trans-octadec-2-enoyl-[acyl-carrier protein]  (cytosol)

120. enoyl-[acyl-carrier-protein] reductase (NADH) (n-C18:0) (EAR180x), EC 1.3.1.9
   H+ + NADH + trans-octadec-2-enoyl-[acyl-carrier protein] → NAD+ + Octadecanoyl-ACP (n-C18:0ACP)  (cytosol)